One subsystem of SRR9220328.asm1 (Gibbons-Lab/2021_microbiome_course_data), a genome-scale metabolic model of an organism or community that the file does not name: 105 reactions and 89 genes.
The model file names no subsystems; reactions are grouped by the subsystem or pathway that their identifiers have in BiGG, VMH, KEGG or MetaCyc, so a group may be only a fragment of its pathway.

- (S)-Propane-1,2-diol [extracellular space] <=> (S)-Propane-1,2-diol [cytosol]. S-Propane-1,2-diol facilitated transport, encoded by k141_1_9.
- 1,4-alpha-D-glucan => Maltohexaose in the periplasm. Alpha-amylase (periplasm), encoded by k141_46_180.
- Arbutin 6-phosphate + H2O => D-Glucose 6-phosphate + Hydroquinone in the cytosol. Arbutin 6-phosphate glucohydrolase (EC 3.2.1.86), encoded by k141_52_186 or k141_52_187 or (k141_52_186 and k141_52_187).
- D-Glucose 1-phosphate <=> D-Glucose 6-phosphate in the cytosol. Phosphoglucomutase (EC 5.4.2.2, 5.4.2.5, 5.4.2.8), encoded by k141_32_43 or k141_41_6 or k141_52_183 or k141_64_131.
- N-acetylmuramate 6-phosphate + H2O => N-Acetyl-D-glucosamine 6-phosphate + D-Lactate in the cytosol. N-acetylmuramate 6-phosphate hydrolase (EC 4.2.1.126), encoded by k141_65_54.
- N-Acetyl-D-glucosamine 6-phosphate + H2O => Acetate + D-Glucosamine 6-phosphate in the cytosol. N-acetylglucosamine-6-phosphate deacetylase (EC 3.5.1.25), encoded by k141_78_6.
- D-Glucosamine 6-phosphate + H2O => D-Fructose 6-phosphate + Ammonium in the cytosol. Glucosamine-6-phosphate deaminase (EC 3.5.99.6), encoded by k141_59_21.
- Allulose 6-phosphate <=> D-Fructose 6-phosphate in the cytosol. Allulose 6-phosphate epimerase (EC 5.1.3.-), encoded by k141_41_104.
- D-Fructose 6-phosphate + H2O => D-Fructose + Phosphate in the cytosol. D-fructose 6-phosphate phosphatase, encoded by k141_11_78 or k141_2_16.
- ATP + D-Fructose => ADP + D-Fructose 6-phosphate + H+ in the cytosol. Hexokinase (D-fructose:ATP) (EC 2.7.1.1, 2.7.1.4), encoded by k141_11_33 or k141_1_58 or k141_41_161 or k141_41_57.
- D-Mannose 6-phosphate <=> D-Fructose 6-phosphate in the cytosol. Mannose-6-phosphate isomerase (EC 5.3.1.8), encoded by k141_41_160.
- NAD+ + D-Sorbitol 6-phosphate <=> D-Fructose 6-phosphate + H+ + NADH in the cytosol. Sorbitol-6-phosphate dehydrogenase (EC 1.1.1.140), encoded by k141_46_38 or k141_56_40.
- N-Acetyl-D-mannosamine 6-phosphate <=> N-Acetyl-D-glucosamine 6-phosphate in the cytosol. N-acetylmannosamine 6-phosphate epimerase (EC 5.1.3.9), encoded by k141_41_241.
- Adenosine + H2O => Adenine + D-Ribose in the cytosol. Adenosine hydrolase (EC 3.2.2.1, 3.2.2.7, 3.2.2.8), encoded by k141_11_55.
- ATP + D-Ribose => ADP + H+ + Alpha-D-Ribose 5-phosphate in the cytosol. Ribokinase (EC 2.7.1.15), encoded by k141_10_35 or k141_41_161.
- Alpha-D-Ribose 1-phosphate <=> Alpha-D-Ribose 5-phosphate in the cytosol. Phosphopentomutase (EC 5.4.2.2, 5.4.2.7), encoded by k141_41_6 or k141_52_183 or k141_56_134 or k141_64_131.
- H2O + Alpha-D-Ribose 5-phosphate => Phosphate + D-Ribose in the cytosol. Ribose 5-phosphate phosphatase, encoded by k141_11_78 or k141_2_16.
- Butanol + NAD+ <=> Butanal + H+ + NADH in the cytosol. Alcohol dehydrogenase (butanol) (EC 1.1.1.-), encoded by k141_32_88.
- Butanal + H2O + NAD+ => Butyrate (n-C4:0) + 2 H+ + NADH in the cytosol. Aldehyde dehydrogenase (butanal, NAD), encoded by k141_1_21.
- H2O + NAD+ + Phenylacetaldehyde <=> 2 H+ + NADH + Phenylacetic acid in the cytosol. Aldehyde dehydrogenase (phenylacetaldehyde, NAD) (EC 1.2.1.39, 1.2.1.5), encoded by k141_1_21.
- ATP + CoA + Phenylacetic acid => AMP + Phenylacetyl-CoA + Diphosphate in the cytosol. Phenylacetate-CoA ligase (EC 6.2.1.30), no gene assigned.
- D-Allose + ATP => ADP + D-Allose 6-phosphate + H+ in the cytosol. Allose kinase (EC 2.7.1.55), no gene assigned.
- D-Allose 6-phosphate <=> Allulose 6-phosphate in the cytosol. Allose 6-phosphate isomerase (EC 5.3.1.6), encoded by k141_52_43.
- Allantoate + 2 H2O + 2 H+ => CO2 + 2 Ammonium + (-)-Ureidoglycolate in the cytosol. Allantoate amidohydrolase (EC 3.5.3.9), no gene assigned.
- N-Acetyl-D-mannosamine + ATP => N-Acetyl-D-mannosamine 6-phosphate + ADP + H+ in the cytosol. N-acetyl-D-mannosamine kinase (EC 2.7.1.60), encoded by k141_11_33 or k141_47_84.
- D Arabinose <=> D-Ribulose in the cytosol. L-fucose isomerase (EC 5.3.1.3), encoded by k141_41_107.
- L-Arginine + H2O => L-Citrulline + Ammonium in the cytosol. Arginine deiminase (EC 3.5.3.6), encoded by k141_47_61.
- L-ascorbate-6-phosphate + H2O => 3-keto-L-gulonate-6-phosphate + H+ in the cytosol. L-ascorbate 6-phosphate lactonase (EC 3.1.1.-), encoded by k141_78_8.
- 3-keto-L-gulonate-6-phosphate + H+ => CO2 + L-Xylulose 5-phosphate in the cytosol. 3-keto-L-gulonate 6-phosphate decarboxylase (EC 4.1.1.85), encoded by k141_78_12.
- L-Xylulose 5-phosphate => L-Ribulose 5-phosphate in the cytosol. L-xylulose 5-phosphate 3-epimerase (EC 5.-.-.-, 5.1.3.22), encoded by k141_78_13.
- L-Ribulose 5-phosphate <=> D-Xylulose 5-phosphate in the cytosol. L-ribulose-phosphate 4-epimerase (EC 5.1.3.4), encoded by k141_61_114 or k141_78_14.
- 6-Phospho-beta-D-glucosyl-(1,4)-D-glucose + H2O => D-Glucose 6-phosphate + D-Glucose in the cytosol. 6-phospho-beta-glucosidase, encoded by k141_52_186 or k141_52_187 or k141_64_81.
- Cytidine + H2O => Cytosine + D-Ribose in the cytosol. Cytidine hydrolase (EC 3.2.2.3, 3.2.2.8), encoded by k141_11_55.
- 2,3-diaminopropionate + H2O + H+ => 2 Ammonium + Pyruvate in the cytosol. 2,3-diaminopropionate amonnia lyase (EC 4.3.1.15), no gene assigned.
- Diacetylchitobiose-6-phosphate + H2O => N-Acetyl-D-glucosamine 6-phosphate + N-Acetyl-D-glucosamine in the cytosol. Diacetylchitobiose-6-phosphate hydrolase, encoded by k141_52_187.
- Dihydroxyacetone + Phosphoenolpyruvate => Dihydroxyacetone phosphate + Pyruvate in the cytosol. Dihydroxyacetone phosphotransferase (EC 2.7.1.121), encoded by (k141_32_53 and k141_32_54) or (k141_32_53 and k141_32_54 and k141_38_7 and k141_38_8) or (k141_32_53 and k141_32_54 and k141_32_55 and k141_38_7 and k141_38_8).
- L-Fuculose 1-phosphate <=> Dihydroxyacetone phosphate + L-Lactaldehyde in the cytosol. L-fuculose 1-phosphate aldolase (EC 4.1.2.17), encoded by k141_41_106.
- Glycerol 3-phosphate + NADP+ <=> Dihydroxyacetone phosphate + H+ + NADPH in the cytosol. Glycerol-3-phosphate dehydrogenase (NADP) (EC 1.1.1.94), encoded by k141_11_7 or k141_64_32.
- L-Rhamnulose 1-phosphate <=> Dihydroxyacetone phosphate + L-Lactaldehyde in the cytosol. Rhamnulose-1-phosphate aldolase (EC 4.1.2.19), encoded by k141_41_108.
- D-Tagatose 1,6-biphosphate <=> Dihydroxyacetone phosphate + Glyceraldehyde 3-phosphate in the cytosol. Tagatose-bisphosphate aldolase (EC 4.1.2.40), encoded by k141_11_153 or k141_41_222 or k141_56_117.
- Glyceraldehyde 3-phosphate + H2O => D-Glyceraldehyde + Phosphate in the cytosol. Glyceraldehyde-3-phosphate phosphatase, encoded by k141_2_16.
- D-Glyceraldehyde + H+ + NADH <=> Glycerol + NAD+ in the cytosol. Alcohol dehydrogenase (glycerol) (EC 1.1.1.21, 1.1.1.72), encoded by k141_32_122 or k141_32_88 or k141_65_17.
- ATP + Glycerol => ADP + Glycerol 3-phosphate + H+ in the cytosol. Glycerol kinase (EC 2.7.1.30), encoded by k141_1_7 or k141_61_27.
- Glycerol 3-phosphate + H2O => Glycerol + Phosphate in the cytosol. Glycerol-3-phosphatase (EC 3.1.3.2, 3.1.3.21), encoded by k141_64_8.
- H2O + L-Lactaldehyde + NAD+ => 2 H+ + L-Lactate + NADH in the cytosol. Lactaldehyde dehydrogenase (EC 1.2.1.22), encoded by k141_1_21.
- ATP + Deoxyribose => 2-Deoxy-D-ribose 5-phosphate + ADP + H+ in the cytosol. Deoxyribokinase (EC 2.7.1.15), encoded by k141_10_35 or k141_41_161.
- 2-Deoxy-D-ribose 5-phosphate => Acetaldehyde + Glyceraldehyde 3-phosphate in the cytosol. Deoxyribose-phosphate aldolase (EC 4.1.2.4), encoded by k141_56_140.
- Acetaldehyde + H2O + NAD+ => Acetate + 2 H+ + NADH in the cytosol. Aldehyde dehydrogenase (acetaldehyde, NAD) (EC 1.2.1.3, 1.2.1.5), encoded by k141_1_21.
- Acetaldehyde + H2O + NADP+ => Acetate + 2 H+ + NADPH in the cytosol. Aldehyde dehydrogenase (acetaldehyde, NADP) (EC 1.2.1.-, 1.2.1.4, 1.2.1.5), encoded by k141_1_21 or k141_46_228.
- 2-Deoxy-D-ribose 1-phosphate <=> 2-Deoxy-D-ribose 5-phosphate in the cytosol. Phosphopentomutase 2 (deoxyribose) (EC 5.4.2.7), encoded by k141_56_134.
- D-Fructose 1-phosphate + H2O => D-Fructose + Phosphate in the cytosol. D-fructose 1-phosphate phosphatase, encoded by k141_11_78 or k141_2_16.
- L-Fucose <=> L-fuculose in the cytosol. L-fucose isomerase (EC 5.3.1.3), encoded by k141_41_107.
- ATP + L-fuculose => ADP + L-Fuculose 1-phosphate + H+ in the cytosol. L-fuculokinase (EC 2.7.1.51), no gene assigned.
- H2O + Sucrose 6-phosphate => D-Fructose + D-Glucose 6-phosphate in the cytosol. Beta-fructofuranosidase (EC 3.2.1.26), encoded by k141_10_86.
- ATP + D-Fructose 1-phosphate => ADP + D-Fructose 1,6-bisphosphate + H+ in the cytosol. Fructose-1-phosphate kinase (EC 2.7.1.56), encoded by k141_10_35 or k141_41_21 or k141_41_223.
- H2O + Melibiose => D-Galactose + D-Glucose in the cytosol. A-galactosidase (melibiose) (EC 3.2.1.22), encoded by k141_41_43 or k141_46_180.
- ATP + D-Galactose <=> ADP + Alpha-D-Galactose 1-phosphate + H+ in the cytosol. Galactokinase (EC 2.7.1.6), encoded by k141_32_83 or k141_64_152.
- Gamma-glutamyl-gamma aminobutyric acid + H2O => 4-Aminobutanoate + L-Glutamate in the cytosol. Gamma-glutamyl-gamma-aminobutyric acid hydrolase (EC 3.5.1.94), encoded by k141_11_92.
- ATP + L-Glutamate + Putrescine => ADP + Gamma-glutamyl-putrescine + H+ + Phosphate in the cytosol. Gamma glutamyl putrescine synthase (EC 6.3.1.11), encoded by k141_11_164.
- Gamma-glutamyl-putrescine + H2O + O2 => Gamma-glutamyl-gamma-butyraldehyde + Hydrogen peroxide + Ammonium in the cytosol. Gamma glutamyl putrescine oxidase, no gene assigned.
- Galactitol 1-phosphate + NAD+ <=> H+ + NADH + D-Tagatose 6-phosphate in the cytosol. Galactitol-1-phosphate dehydrogenase (EC 1.1.1.251), encoded by k141_10_12.
- ATP + D-Tagatose 6-phosphate => ADP + H+ + D-Tagatose 1,6-biphosphate in the cytosol. Phosphofructokinase (EC 2.7.1.11, 2.7.1.144, 2.7.1.56), encoded by k141_38_51 or k141_41_21 or k141_41_223.
- (3S)-3-Hydroxyadipyl-CoA + NAD+ <=> H+ + NADH + 3-Oxoadipyl-CoA in the cytosol. 3-hydroxyadipyl-CoA dehydrogenase (NAD+) (EC 1.1.1.157, 1.1.1.35), no gene assigned.
- H+ + Hydroxypyruvate + NADH => (R)-Glycerate + NAD+ in the cytosol. Hydroxypyruvate reductase (NADH) (EC 1.1.1.26, 1.1.1.29, 1.1.1.81), encoded by k141_10_13 or k141_33_117 or k141_61_123.
- 2-Hydroxy-3-oxopropanoate + H+ + NADH <=> (R)-Glycerate + NAD+ in the cytosol. Tartronate semialdehyde reductase (EC 1.1.1.60), encoded by k141_38_11.
- Myo-Inositol + O2 <=> D-Glucuronate + H2O + H+ in the cytosol. Myo-Inositol:oxygen oxidoreductase (EC 1.13.99.1), no gene assigned.
- D-Glucuronate <=> D-Fructuronate in the cytosol. Glucuronate isomerase (D-glucuronate) (EC 5.3.1.12), no gene assigned.
- D-Mannonate + NAD+ <=> D-Fructuronate + H+ + NADH in the cytosol. Mannonate oxidoreductase (EC 1.1.1.57), no gene assigned.
- H2O + Lactose => D-Galactose + D-Glucose in the cytosol. B-galactosidase (EC 3.2.1.108, 3.2.1.23), encoded by k141_41_44 or k141_41_55.
- H2O + Lactose => D-Galactose + D-Glucose in the periplasm. B-galactosidase (EC 3.2.1.108, 3.2.1.23), encoded by k141_41_55.
- H2O + 2(alpha-D-Mannosyl-6-phosphate)-D-glycerate => (R)-Glycerate + D-Mannose 6-phosphate in the cytosol. 2-O-alpha-mannosyl-6-phosphate-D-glycerate hydrolase (EC 3.2.1.170), encoded by k141_1_57.
- H2O + D-Mannose 6-phosphate => D-Mannose + Phosphate in the cytosol. Mannose 6-phosphate phosphatase, encoded by k141_11_78 or k141_2_16.
- ATP + D-Mannose => ADP + H+ + D-Mannose 6-phosphate in the cytosol. Hexokinase (D-mannose:ATP) (EC 2.7.1.1, 2.7.1.7), encoded by k141_11_33.
- D-Mannose 1-phosphate <=> D-Mannose 6-phosphate in the cytosol. Phosphomannomutase (EC 5.4.2.8), encoded by k141_41_6 or k141_52_183 or k141_64_131.
- H2O + Maltoheptaose => D-Glucose + Maltohexaose in the cytosol. Maltodextrin glucosidase (maltoheptaose) (EC 3.2.1.20), encoded by k141_46_180 or k141_48_68.
- H2O + Maltohexaose => D-Glucose + Maltopentaose in the cytosol. Maltodextrin glucosidase (maltohexaose) (EC 3.2.1.20), encoded by k141_46_180 or k141_48_68.
- H2O + Maltopentaose => D-Glucose + Maltotetraose in the cytosol. Maltodextrin glucosidase (maltopentaose) (EC 3.2.1.20, 3.2.1.74), encoded by k141_46_180 or k141_48_68.
- H2O + Maltotetraose => D-Glucose + Maltotriose in the cytosol. Maltodextrin glucosidase (maltotetraose), encoded by k141_46_180 or k141_48_68.
- H2O + Maltotriose => D-Glucose + Maltose in the cytosol. Maltodextrin glucosidase (maltotriose) (EC 3.2.1.20), encoded by k141_46_180 or k141_48_68.
- Trehalose <=> Maltose in the cytosol. Maltose trehalose isomerase (EC 5.4.99.16), encoded by k141_32_15 or k141_48_68.
- D-Mannonate => 2-Dehydro-3-deoxy-D-gluconate + H2O in the cytosol. D-mannonate hydrolyase (EC 4.2.1.8), no gene assigned.
- 2-Dehydro-3-deoxy-D-gluconate + ATP => 2-Dehydro-3-deoxy-D-gluconate 6-phosphate + ADP + H+ in the cytosol. 2-dehydro-3-deoxygluconokinase (EC 2.7.1.178, 2.7.1.45), encoded by k141_41_255.
- 2-Oxobutanoate + CoA => Formate + Propanoyl-CoA in the cytosol. 2-Oxobutanoate formate lyase (EC 2.3.1.54), encoded by k141_4_49 or k141_4_50 or (k141_4_49 and k141_4_50).
- NADP+ + Propanoyl-CoA <=> H+ + NADPH + Propenoyl-CoA in the cytosol. Propanoyl-CoA:NADP+ 2-oxidoreductase (EC 1.3.1.-, 1.3.1.84), encoded by k141_65_17.
- Phosphate + Propanoyl-CoA => CoA + Propanoyl phosphate in the cytosol. Phosphate acetyltransferase (EC 2.3.1.222, 2.3.1.8), encoded by k141_65_35.
- ADP + Propanoyl phosphate <=> ATP + Propionate (n-C3:0) in the cytosol. Propionate kinase (EC 2.7.2.15), encoded by k141_54_3.
- Propanoyl-CoA + Succinate => Propionate (n-C3:0) + Succinyl-CoA in the cytosol. Propanoyl-CoA: succinate CoA-transferase (EC 2.8.3.1), no gene assigned.
- 2-Phosphoglycolate + H2O => Glycolate + Phosphate in the cytosol. Phosphoglycolate phosphatase (EC 3.1.3.18), encoded by k141_2_16 or k141_32_43 or k141_64_8.
- Glycolate + Ubiquinone-8 => Glyoxylate + Ubiquinol-8 in the cytosol. Glycolate oxidase, encoded by k141_11_107.
- Glycolate + Menaquinone 8 => Glyoxylate + Menaquinol 8 in the cytosol. Glycolate oxidase, encoded by k141_11_107.
- 2-Demethylmenaquinone 8 + Glycolate => 2-Demethylmenaquinol 8 + Glyoxylate in the cytosol. Glycolate oxidase, encoded by k141_11_107.
- H+ + D-Lactaldehyde + NADPH => (R)-Propane-1,2-diol + NADP+ in the cytosol. Propane-1,2-diol:NADP+ 1-oxidoreductase (EC 1.1.1), encoded by k141_10_53 or k141_47_47.
- L-Rhamnose <=> L-Rhamnulose in the cytosol. L-rhamnose isomerase (EC 5.3.1.14), no gene assigned.
- ATP + L-Rhamnulose => ADP + H+ + L-Rhamnulose 1-phosphate in the cytosol. Rhamnulokinase (EC 2.7.1.5), encoded by k141_41_108.
- H2O + D-Ribulose 5-phosphate => Phosphate + D-Ribulose in the cytosol. Ribulose-5-Phosphate Phosphatase, encoded by k141_2_16.
- H2O + Sucrose => D-Fructose + D-Glucose in the cytosol. Sucrose hydrolyzing enzyme (EC 2.4.1.10, 2.4.1.4, 2.4.1.9, 3.2.1.10, 3.2.1.20, 3.2.1.26, 3.2.1.48), encoded by k141_10_86 or k141_46_136 or k141_48_68.
- H2O + Alpha,alpha'-Trehalose 6-phosphate => D-Glucose 6-phosphate + D-Glucose in the cytosol. Trehalose-6-phosphate hydrolase (EC 3.2.1.122, 3.2.1.93), encoded by k141_32_15 or k141_48_68.
- H2O + UDP-N-acetyl-D-glucosamine => N-Acetyl-D-glucosamine 1-phosphate + 2 H+ + UMP in the periplasm. UDP-N-acetyl-D-glucosamine pyrophosphohydrolase (periplasm) (EC 3.6.1.45), encoded by k141_65_80.
- N-Acetyl-D-glucosamine 1-phosphate + H2O => N-Acetyl-D-glucosamine + Phosphate in the periplasm. N-acetyl-D-glucosamine 1-phosphatase (periplasm) (EC 3.1.3.10), no gene assigned.
- UDPglucose <=> UDPgalactose in the cytosol. UDPglucose 4-epimerase (EC 5.1.3.2), encoded by k141_33_108 or k141_47_78 or k141_52_166.
- H2O + Uridine => D-Ribose + Uracil in the cytosol. Uridine hydrolase (EC 3.2.2.3), encoded by k141_11_55.
- ATP + D-Xylulose => ADP + H+ + D-Xylulose 5-phosphate in the cytosol. Xylulokinase (EC 2.7.1.17), encoded by k141_61_27.
- 5-Dehydro-D-gluconate + H+ + NADPH => D-Gluconate + NADP+ in the cytosol. 5-dehydro-D-gluconate reductase (EC 1.1.1.69), encoded by k141_47_36.
- D-Gluconate + NAD+ <=> 5-Dehydro-D-gluconate + H+ + NADH in the cytosol. 5-keto-D-gluconate 5-reductase, encoded by k141_47_36.
- ATP + D-Gluconate => 6-Phospho-D-gluconate + ADP + H+ in the cytosol. Gluconokinase (EC 2.7.1.12), encoded by k141_61_27.

Subsystem: Alternate Carbon Metabolism